A KEGG organism pathway
Organism: Cedecea neteri ND14a (Prokaryotes > Bacteria > Enterobacteria > Cedecea)
Projected from a reference pathway through KEGG orthologs, so not all of it need apply to this organism.

Reaction sequence 1:
(1) Nitrate => Nitrite. Nitrite + Acceptor + H2O <=> Nitrate + Reduced acceptor (R00798, EC 1.7.99.-). Catalysed by nitrate reductase / nitrite oxidoreductase, alpha subunit: narZ (LH86_17330); nitrate reductase / nitrite oxidoreductase, beta subunit: narH (LH86_17325); nitrate reductase gamma subunit: narI (LH86_17315); nitrate reductase (cytochrome): LH86_20945; nitrate reductase (cytochrome), electron transfer subunit: napB (LH86_20940). Alternatively: Nitrate + Hydroquinone <=> Nitrite + Quinone + H2O (R09497, EC 1.7.5.1). Catalysed by nitrate reductase / nitrite oxidoreductase, alpha subunit: narZ; nitrate reductase / nitrite oxidoreductase, beta subunit: narH; nitrate reductase gamma subunit: narI. Alternatively: 2 Ferrocytochrome + Nitrate <=> 2 Ferricytochrome + Nitrite + H2O (R03071, EC 1.9.6.1). Catalysed by nitrate reductase (cytochrome): LH86_20945.
(2) Nitrite => Ammonia. Ammonia + 3 NAD+ + 2 H2O <=> Nitrite + 3 NADH + 3 H+ (R00787, EC 1.7.1.15). Catalysed by nitrite reductase (NADH) large subunit: LH86_03610; nitrite reductase (NADH) small subunit: nirD (LH86_03615).

Further reactions:
Carbamoyl phosphate => Carbamate. ATP + Carbamate <=> ADP + Carbamoyl phosphate (R01395, EC 2.7.2.2). Catalysed by carbamate kinase: LH86_02575.
Ammonia => L-Glutamine. ATP + L-Glutamate + Ammonia <=> ADP + Orthophosphate + L-Glutamine (R00253, EC 6.3.1.2). Catalysed by glutamine synthetase: glnA (LH86_05365).
L-Glutamate <=> Ammonia. L-Glutamate + NADP+ + H2O <=> 2-Oxoglutarate + Ammonia + NADPH + H+ (R00248, EC 1.4.1.13, 1.4.1.4). Catalysed by glutamate dehydrogenase (NADP+): LH86_10470; glutamate synthase (NADPH) large chain: gltB (LH86_02980); glutamate synthase (NADPH) small chain: LH86_02985.
L-Glutamine => L-Glutamate. 2 L-Glutamate + NADP+ <=> L-Glutamine + 2-Oxoglutarate + NADPH + H+ (R00114, EC 1.4.1.13). Catalysed by glutamate synthase (NADPH) large chain: gltB; glutamate synthase (NADPH) small chain: LH86_02985.
CO2 => HCO3-. HCO3- + H+ <=> CO2 + H2O (R10092, EC 4.2.1.1). Catalysed by carbonic anhydrase: LH86_09165, LH86_17475.
Hydroxylamine => Ammonia. Ammonia + NAD+ + H2O <=> Hydroxylamine + NADH + H+ (R00143, EC 1.7.99.1). Catalysed by hydroxylamine reductase: LH86_12010.
2-Nitropropane => Nitrite. Ethylnitronate + Oxygen + Reduced FMN <=> Acetaldehyde + Nitrite + FMN + H2O (R00025, EC 1.13.12.16). Catalysed by nitronate monooxygenase: LH86_16200.

Other genes on the map:
LH86_17335: nitrate/nitrite transporter NarK [K02575]

Compounds on the reference map, across all species:
Oxygen; CO2; Ammonia; L-Glutamate; Formate; L-Glutamine; Nitrite; Carbamoyl phosphate; Hydroxylamine; Nitrate; HCO3-; Formamide; Nitric oxide; Nitrogen; Nitrile; Nitrous oxide; Cyanate; Carbamate; Hydrazine; Nitroalkane

This pathway is Nitrogen metabolism - Cedecea neteri ND14a.
KEGG pathway cen00910
Class: Metabolism > Energy metabolism

The biological process of the nitrogen cycle is a complex interplay among different microorganisms catalyzing different reactions, where nitrogen is found in various oxidation states ranging from +5 in nitrate to -3 in ammonia. The core nitrogen cycle involves four reduction pathways and two oxidation pathways. Nitrogen fixation is the process of reducing atmospheric molecular nitrogen to ammonia, a biologically useful reduced form incorporated into amino acids and other vital compounds. The ability of fixing atmospheric nitrogen by the nitrogenase enzyme complex is present in restricted prokaryotes (diazotrophs). The other reduction pathways are assimilatory nitrate reduction and dissimilatory nitrate reduction both for conversion to ammonia, and denitrification. Denitrification is a respiration in which nitrate or nitrite is reduced as a terminal electron acceptor under low oxygen or anoxic conditions, producing gaseous nitrogen compounds (N2, NO and N2O) to the atmosphere. The two oxidation pathways are nitrification and anaerobic ammonium oxidation (anammox). Nitrification is the oxidation of ammonia (NH3) with oxygen into nitrite followed by the oxidation of nitrite into nitrate. The first step is performed by ammonia-oxidizing microorganisms (e.g., Nitrosomonas and Nitrosococcus) and the second step by nitrite-oxidizing microorganisms (e.g., Nitrobacter). Anammox is a biochemical process of oxidizing ammonium (NH4+) into dinitrogen gas (N2) using nitrite as an electron acceptor. It occurs in the anammoxosome, a membrane bound compartment inside the cytoplasm, of anammox bacteria (e.g., Planctomycetes).

Modules complete in this genome:
Dissimilatory nitrate reduction, nitrate => ammonia (M00530)

Related pathways:
Arginine biosynthesis; Alanine, aspartate and glutamate metabolism; Cyanoamino acid metabolism; Glyoxylate and dicarboxylate metabolism; Methane metabolism; Other carbon fixation pathways
